Vitamin B6 metabolism in Streptococcus ilei
Subsystem of 1156433.12 (emmamglass/ProbioticsAndWomensHealth), a genome-scale metabolic model of Streptococcus ilei. It holds 7 reactions and 4 genes.
The model file names no subsystems; reactions are grouped by the subsystem or pathway that their identifiers have in BiGG, VMH, KEGG or MetaCyc, so a group may be only a fragment of its pathway.
The model names genes by KEGG entries, such as riv:Riv7116_4829. These are probably homologs, not this organism's own genes.

1. PYRIDOXINE-4-DEHYDROGENASE-RXN, EC 1.1.1.65
   Pyridoxol + NADP ⇌ Pyridoxal + NADPH + H+  (cytosol)
   Genes: riv:Riv7116_4829

2. Rxnbwi-11.D, EC 2.7.1.35
   ATP + Pyridoxal ⇌ Pyridoxal phosphate + ADP + H+  (cytosol)
   Genes: sip:N597_00840

3. NAD-dependent threonine 4-phosphate dehydrogenase, EC 1.1.1.262
   4-(Phosphonooxy)-threonine + NAD ⇌ 2-Amino-3-oxo-4-phosphonooxybutyrate + NADH + H+  (cytosol)
   Genes: rhj:HZY79_12550

4. rxn05116
   H+ + 2-Amino-3-oxo-4-phosphonooxybutyrate → 3-Amino-2-oxopropyl phosphate + CO2  (cytosol)
   Genes: rhj:HZY79_12550

5. O-Phospho-4-hydroxy-L-threonine phospho-lyase (adding water), EC 4.2.3.1
   H2O + 4-(Phosphonooxy)-threonine → 4-Hydroxy-L-threonine + Phosphate  (cytosol)
   Genes: sig:N596_07875

6. 2.7.1.35 (Plastidal), EC 2.7.1.-
   ATP + Pyridoxol ⇌ Pyridoxine phosphate + ADP + H+  (cytosol)
   Genes: sip:N597_00840

7. 2.7.1.35 (Plastidal)
   PM + ATP ⇌ Pyridoxamine phosphate + ADP + H+  (cytosol)
   Genes: sip:N597_00840

Genes: riv:Riv7116_4829, rhj:HZY79_12550, sig:N596_07875, sip:N597_00840